AGORA2 Helicobacter pylori Hp H 5b: Vitamin B6 metabolism
Organism: Helicobacter pylori Hp H 5b
12 reactions and 13 genes.
Reactions are grouped by the subsystem they have in other AGORA2 strains.

reaction | equation | compartment | EC | gene rule | PMID
E4PD: Erythrose 4-phosphate dehydrogenase | D-Erythrose 4-phosphate + H2O + NAD+ ⇌ 4-Phospho-D-erythronate + 2 H+ + NADH | cytoplasm | 1.2.1.72 | 992092.3.1183.peg or 992092.3.1686.peg | -
PERD: Erythronate 4-phosphate (4per) dehydrogenase | 4-Phospho-D-erythronate + NAD+ ⇌ H+ + NADH + 2-Oxo-3-hydroxy-4-phosphobutanoate | cytoplasm | 1.1.1.290 | 992092.3.184_4.peg or 992092.3.827_4.peg | -
OHPBAT: O-Phospho-4-hydroxy-L-threonine:2-oxoglutarate aminotransferase | L-glutamate + 2-Oxo-3-hydroxy-4-phosphobutanoate ⇌ 2-Oxoglutarate + O-Phospho-4-hydroxy-L-threonine | cytoplasm | 2.6.1.52 | 992092.3.988.peg | -
4HTHRS: 4-Hydroxy-L-threonine synthase | H2O + O-Phospho-4-hydroxy-L-threonine → 4-Hydroxy-L-threonine + phosphate | cytoplasm | 4.2.3.1 | WP_001117378.1 or AYS03_RS00870 | -
PHTHRDH: NAD-dependent threonine 4-phosphate dehydrogenase | NAD+ + O-Phospho-4-hydroxy-L-threonine ⇌ 2-Amino-3-oxo-4-phosphonooxybutyrate + H+ + NADH | cytoplasm | 1.1.1.262 | 992092.3.72_6.peg | -
AMOPBHL: 4-hydroxythreonine-4-phosphate dehydrogenase | 2-Amino-3-oxo-4-phosphonooxybutyrate + H+ → 3-Amino-2-oxopropyl phosphate + CO2 | cytoplasm | 1.1.1.262 | WP_001074998.1 or AYS03_RS00325 | -
PDX5PSYN: pyridoxine 5-phosphate synthase | 3-Amino-2-oxopropyl phosphate + 1-deoxy-D-xylulose 5-phosphate → 2 H2O + H+ + Pyridoxine 5-phosphate + phosphate | cytoplasm | 2.6.99.2 | 992092.3.71.peg | -
POTOR: 4-(phosphonooxy)threonine:NAD oxidoreductase | NAD+ + O-Phospho-4-hydroxy-L-threonine ⇌ 3-Amino-2-oxopropyl phosphate + CO2 + NADH | cytoplasm | - | AYS03_RS00325 or WP_001074998.1 | -
PLPS: Pyridoxine biosynthesis glutamine amidotransferase | Glyceraldehyde 3-phosphate + L-glutamine + D-ribulose 5-phosphate(2-) → L-glutamate + 3 H2O + H+ + phosphate + Pyridoxal 5-phosphate | cytoplasm | 2.4.2.- | - | -
PYDAMK: Pyridoxamine Kinase | ATP + Pyridoxamine → ADP + H+ + Pyridoxamine 5-phosphate | cytoplasm | 2.7.1.35 | AYS03_RS02320 or WP_000261753.1 | -
PYDXK: Pyridoxal Kinase | ATP + Pyridoxal → ADP + H+ + Pyridoxal 5-phosphate | cytoplasm | 2.7.1.35 | WP_000261753.1 or AYS03_RS02320 | -
PYDXNK: Pyridoxine Kinase | ATP + Pyridoxine → ADP + H+ + Pyridoxine 5-phosphate | cytoplasm | 2.7.1.35 | AYS03_RS02320 or WP_000261753.1 | -

Genes: WP_001117378.1, AYS03_RS00870, WP_001074998.1, AYS03_RS00325, 992092.3.1183.peg, 992092.3.1686.peg, 992092.3.988.peg, 992092.3.71.peg, 992092.3.184_4.peg, 992092.3.827_4.peg, 992092.3.72_6.peg, AYS03_RS02320, WP_000261753.1